One subsystem of Pseudoalteromonas_haloplanktis_TAC125_SEED_model (yw595/SEED), a genome-scale metabolic model of Pseudoalteromonas translucida TAC125: 5 reactions and 7 genes.

reaction | equation | compartment | EC | gene rule | PMID
Oxaloacetate carboxy-lyase | Oxaloacetate + H+ → CO2 + Pyruvate | cytosol | 4.1.1.3 | (peg.513 and peg.514) or (peg.515) | -
ATP:pyruvate O2-phosphotransferase | ATP + Pyruvate ⇌ ADP + Phosphoenolpyruvate | cytosol | 2.7.1.40 | peg.2021 | -
(S)-Malate:NADP+ oxidoreductase(oxaloacetate-decarboxylating) | NADP + L-Malate → NADPH + CO2 + Pyruvate | cytosol | 1.1.1.39 | peg.2253 | -
ATP:oxaloacetate carboxy-lyase (transphosphorylating) | ATP + Oxaloacetate + H+ → ADP + CO2 + Phosphoenolpyruvate | cytosol | 4.1.1.49 | peg.65 | -
(S)-Malate:NADP+ oxidoreductase(oxaloacetate-decarboxylating) | NAD + L-Malate → NADH + CO2 + Pyruvate | cytosol | 1.1.1.39 | peg.2120 | -

Genes: peg.513, peg.514, peg.515, peg.2253, peg.2021, peg.65, peg.2120

Subsystem: Pyruvate metabolism I: anaplerotic reactions, PEP